MacPyrAA_SEED_model (natJimenez/eukaryo_methods): Citrate cycle (TCA cycle)
Organism: an organism or community that the file does not name
16 reactions and 21 genes.
The model file names no subsystems; reactions are grouped by the subsystem or pathway that their identifiers have in BiGG, VMH, KEGG or MetaCyc, so a group may be only a fragment of its pathway.

1. (S)-malate:NAD+ oxidoreductase, EC 1.1.1.299, 1.1.1.37
   NAD + L-Malate <-> NADH + Oxaloacetate + H+  (cytosol_0)
   Genes: 9682480.fgenesh2_kg.26__10405__TRINITY_DN4364_c0_g3_i1 or 9821420.estExt_fgenesh2_pg.C_210056 or 5064911.estExt_Genemark4.C_contig_36_t20320 or 5037678.estExt_Genemark4.C_3_t70024 or 9549720.fgenesh2_kg.13__14129__TRINITY_DN75320_c0_g2_i1 or 9547707.fgenesh2_kg.13__12116__TRINITY_DN19226_c0_g1_i4

2. acetyl CoA oxaloacetate C acetyltransferase pro S carboxymethyl forming ADP phosphorylating, EC 2.3.3.8
   ATP + CoA + Citrate <-> ADP + Phosphate + Acetyl-CoA + Oxaloacetate  (cytosol_0)
   Genes: 9434245.fgenesh2_kg.5__10503__TRINITY_DN4806_c0_g1_i1 or 5043187.estExt_Genemark4.C_8_t10402

3. (S)-malate:NAD+ oxidoreductase, EC 1.1.1.299, 1.1.1.37
   NAD + L-Malate <-> NADH + Oxaloacetate + H+  (stroma_0)
   Genes: 9549720.fgenesh2_kg.13__14129__TRINITY_DN75320_c0_g2_i1 or 9547707.fgenesh2_kg.13__12116__TRINITY_DN19226_c0_g1_i4 or 5037678.estExt_Genemark4.C_3_t70024 or 5064911.estExt_Genemark4.C_contig_36_t20320 or 9821420.estExt_fgenesh2_pg.C_210056 or 9682480.fgenesh2_kg.26__10405__TRINITY_DN4364_c0_g3_i1

4. (S)-malate:NAD+ oxidoreductase, EC 1.1.1.299, 1.1.1.37
   NAD + L-Malate <-> NADH + Oxaloacetate + H+  (mitochondria_0)
   Genes: 5037678.estExt_Genemark4.C_3_t70024 or 9549720.fgenesh2_kg.13__14129__TRINITY_DN75320_c0_g2_i1 or 9547707.fgenesh2_kg.13__12116__TRINITY_DN19226_c0_g1_i4 or 9821420.estExt_fgenesh2_pg.C_210056 or 5064911.estExt_Genemark4.C_contig_36_t20320 or 9682480.fgenesh2_kg.26__10405__TRINITY_DN4364_c0_g3_i1

5. citrate condensing enzyme m0, EC 2.3.3.1, 2.3.3.16, 2.3.3.3
   H2O + Acetyl-CoA + Oxaloacetate -> CoA + H+ + Citrate  (mitochondria_0)
   Genes: 9808289.estExt_fgenesh2_pm.C_130153 or 8876196.g9219.t1 or 9808169.estExt_fgenesh2_pm.C_130029 or 8857720.g2190.t1

6. citrate hydro lyase cis aconitate forming m0, EC 4.2.1.3, 4.2.1.4
   Citrate <-> H2O + cis-Aconitate  (mitochondria_0)
   Genes: 1092316.CE1092315_6140

7. isocitrate hydro lyase cis aconitate forming m0, EC 4.2.1.3
   D-threo-Isocitric acid <-> H2O + cis-Aconitate  (mitochondria_0)
   Genes: 1092316.CE1092315_6140

8. (S)-malate:NAD+ oxidoreductase, EC 1.1.1.299, 1.1.1.37
   NAD + L-Malate <-> NADH + Oxaloacetate + H+  (peroxisome_0)
   Genes: 9682480.fgenesh2_kg.26__10405__TRINITY_DN4364_c0_g3_i1 or 9821420.estExt_fgenesh2_pg.C_210056 or 5064911.estExt_Genemark4.C_contig_36_t20320 or 5037678.estExt_Genemark4.C_3_t70024 or 9549720.fgenesh2_kg.13__14129__TRINITY_DN75320_c0_g2_i1 or 9547707.fgenesh2_kg.13__12116__TRINITY_DN19226_c0_g1_i4

9. citrate condensing enzyme x0, EC 2.3.3.1, 2.3.3.16, 2.3.3.3
   H2O + Acetyl-CoA + Oxaloacetate -> CoA + H+ + Citrate  (peroxisome_0)
   Genes: 9808289.estExt_fgenesh2_pm.C_130153 or 8876196.g9219.t1 or 8857720.g2190.t1 or 9808169.estExt_fgenesh2_pm.C_130029

10. Succinate:CoA ligase (ADP-forming), EC 6.2.1.5
   ATP + CoA + Succinate <-> ADP + Phosphate + Succinyl-CoA  (mitochondria_0)
   Genes: (9770208.fgenesh2_kg.contig_46__17__TRINITY_DN23721_c0_g1_i7 or 1224560.estExt_Genewise1Plus.C_16_t10401 or 9811937.estExt_fgenesh2_pm.C_contig_510007 or 9498322.fgenesh2_kg.9__14425__TRINITY_DN23721_c0_g1_i7) or (8857917.g11088.t1 or 9479888.fgenesh2_kg.8__7401__TRINITY_DN37846_c0_g1_i12)

11. S malate hydro lyase fumarate forming m0, EC 4.2.1.2
   L-Malate <-> H2O + Fumarate  (mitochondria_0)
   Genes: 1221845.estExt_Genewise1Plus.C_12_t10338

12. citrate hydro lyase cis aconitate forming, EC 4.2.1.3, 4.2.1.4
   Citrate <-> H2O + cis-Aconitate  (cytosol_0)
   Genes: 1092316.CE1092315_6140

13. isocitrate hydro lyase cis aconitate forming, EC 4.2.1.3
   D-threo-Isocitric acid <-> H2O + cis-Aconitate  (cytosol_0)
   Genes: 1092316.CE1092315_6140

14. citrate hydro lyase cis aconitate forming d0, EC 4.2.1.3, 4.2.1.4
   Citrate <-> H2O + cis-Aconitate  (stroma_0)
   Genes: 1092316.CE1092315_6140

15. isocitrate hydro lyase cis aconitate forming d0, EC 4.2.1.3
   D-threo-Isocitric acid <-> H2O + cis-Aconitate  (stroma_0)
   Genes: 1092316.CE1092315_6140

16. Isocitrate NAD plus oxidoreductase decarboxylating m0, EC 1.1.1.286, 1.1.1.41
   NAD + D-threo-Isocitric acid -> NADH + CO2 + 2-Oxoglutarate  (mitochondria_0)
   Genes: 9741310.fgenesh2_kg.contig_36__2954__TRINITY_DN5301_c1_g1_i5

Genes: 9682480.fgenesh2_kg.26__10405__TRINITY_DN4364_c0_g3_i1, 9821420.estExt_fgenesh2_pg.C_210056, 5064911.estExt_Genemark4.C_contig_36_t20320, 5037678.estExt_Genemark4.C_3_t70024, 9549720.fgenesh2_kg.13__14129__TRINITY_DN75320_c0_g2_i1, 9547707.fgenesh2_kg.13__12116__TRINITY_DN19226_c0_g1_i4, 9434245.fgenesh2_kg.5__10503__TRINITY_DN4806_c0_g1_i1, 5043187.estExt_Genemark4.C_8_t10402, 9770208.fgenesh2_kg.contig_46__17__TRINITY_DN23721_c0_g1_i7, 1224560.estExt_Genewise1Plus.C_16_t10401, 9811937.estExt_fgenesh2_pm.C_contig_510007, 9498322.fgenesh2_kg.9__14425__TRINITY_DN23721_c0_g1_i7, 8857917.g11088.t1, 9479888.fgenesh2_kg.8__7401__TRINITY_DN37846_c0_g1_i12, 1221845.estExt_Genewise1Plus.C_12_t10338, 1092316.CE1092315_6140, 9741310.fgenesh2_kg.contig_36__2954__TRINITY_DN5301_c1_g1_i5, 9808289.estExt_fgenesh2_pm.C_130153, 8876196.g9219.t1, 9808169.estExt_fgenesh2_pm.C_130029, 8857720.g2190.t1